# Metabolic pathways - Silene latifolia (white campion) (part 4 of 7)
KEGG pathway slaf01100
Organism: Silene latifolia (white campion) (Eukaryotes > Plants > Eudicots > Pink family)
The steps and any description are KEGG's general ones. This genome's genes are matched to them by orthology.
Only part of this genome's gene assignments is listed here.

Further reactions
  OPC4-CoA <=> trans-2-Enoyl-OPC4-CoA. OPC4-CoA + FAD <=> trans-2-Enoyl-OPC4-CoA + FADH2 (R07896, EC 1.3.3.6). Catalysed by acyl-CoA oxidase: 141592282.
  p-Coumaroyl-CoA <=> 4-Coumaroylshikimate. p-Coumaroyl-CoA + Shikimate <=> CoA + 4-Coumaroylshikimate (R02416, EC 2.3.1.133). Catalysed by shikimate O-hydroxycinnamoyltransferase: 141589653, 141638550, 141641924, 141656086.
  5-O-Caffeoylshikimic acid <=> Caffeoyl-CoA. 5-O-Caffeoylshikimic acid + CoA <=> Caffeoyl-CoA + Shikimate (R07433, EC 2.3.1.133). Catalysed by shikimate O-hydroxycinnamoyltransferase: 141589653, 141638550, 141641924, 141656086.
  Coniferyl aldehyde <=> 5-Hydroxyconiferaldehyde. Coniferyl aldehyde + NADPH + H+ + Oxygen <=> 5-Hydroxyconiferaldehyde + NADP+ + H2O (R06572, EC 1.14.13.-). Catalysed by ferulate-5-hydroxylase: 141586904.
  5-Hydroxyconiferaldehyde <=> Sinapoyl aldehyde. 5-Hydroxyconiferaldehyde + S-Adenosyl-L-methionine <=> Sinapoyl aldehyde + S-Adenosyl-L-homocysteine (R06576, EC 2.1.1.68). Catalysed by caffeic acid 3-O-methyltransferase / acetylserotonin O-methyltransferase / flavone 3'-O-methyltransferase: 141609336, 141610804, 141610809, 141613140, 141622039.
  2-Oxoglutarate <=> L-Glutamate. L-Glutamate + NADP+ + H2O <=> 2-Oxoglutarate + Ammonia + NADPH + H+ (R00248, EC 1.4.1.3). Catalysed by glutamate dehydrogenase (NAD(P)+): 141642227.
  7,8-Dihydroneopterin 3'-triphosphate <=> 7,8-Dihydroneopterin. 7,8-Dihydroneopterin 3'-triphosphate + 3 H2O <=> 7,8-Dihydroneopterin + 3 Orthophosphate (R04620, EC 3.1.3.1). Catalysed by alkaline phosphatase D: 141597028.
  5'-Methylthioadenosine <=> 5-Methylthio-D-ribose. 5'-Methylthioadenosine + H2O <=> Adenine + 5-Methylthio-D-ribose (R01401, EC 3.2.2.16). Catalysed by 5'-methylthioadenosine nucleosidase: 141648332.
  S-Methyl-5-thio-D-ribose 1-phosphate <=> S-Methyl-5-thio-D-ribulose 1-phosphate (R04420, EC 5.3.1.23). Catalysed by methylthioribose-1-phosphate isomerase: 141605795.
  S-Methyl-5-thio-D-ribulose 1-phosphate <=> 2,3-Diketo-5-methylthiopentyl-1-phosphate. S-Methyl-5-thio-D-ribulose 1-phosphate <=> 2,3-Diketo-5-methylthiopentyl-1-phosphate + H2O (R07392, EC 4.2.1.109). Catalysed by methylthioribulose 1-phosphate dehydratase / enolase-phosphatase E1: 141656384.
  2,3-Diketo-5-methylthiopentyl-1-phosphate <=> 1,2-Dihydroxy-5-(methylthio)pent-1-en-3-one. 2,3-Diketo-5-methylthiopentyl-1-phosphate + H2O <=> 1,2-Dihydroxy-5-(methylthio)pent-1-en-3-one + Orthophosphate (R07395, EC 3.1.3.77). Catalysed by methylthioribulose 1-phosphate dehydratase / enolase-phosphatase E1: 141656384.
  4-Methylthio-2-oxobutanoic acid <=> L-Methionine. 4-Methylthio-2-oxobutanoic acid + L-Glutamate <=> L-Methionine + 2-Oxoglutarate (R07396, EC 2.6.1.5). Catalysed by tyrosine aminotransferase: 141599868.
  Geranylgeranyl diphosphate <=> ent-Copalyl diphosphate (R02068, EC 5.5.1.13). Catalysed by ent-copalyl diphosphate synthase: 141600289.
  ent-Copalyl diphosphate <=> ent-Kaurene. ent-Copalyl diphosphate <=> ent-Kaurene + Diphosphate (R05092, EC 4.2.3.19). Catalysed by ent-kaurene synthase: 141599443.
  Uroporphyrinogen III <=> Precorrin 2. 2 S-Adenosyl-L-methionine + Uroporphyrinogen III <=> 2 S-Adenosyl-L-homocysteine + Precorrin 2 (R03194, EC 2.1.1.107). Catalysed by uroporphyrin-III C-methyltransferase: 141642345.
  5'-Phosphoribosylglycinamide <=> 5'-Phosphoribosyl-N-formylglycinamide. 10-Formyltetrahydrofolate + 5'-Phosphoribosylglycinamide <=> Tetrahydrofolate + 5'-Phosphoribosyl-N-formylglycinamide (R04325, EC 2.1.2.2). Catalysed by phosphoribosylglycinamide formyltransferase: 141657502.
  Aminoimidazole ribotide <=> 1-(5-Phospho-D-ribosyl)-5-amino-4-imidazolecarboxylate. 1-(5-Phospho-D-ribosyl)-5-amino-4-imidazolecarboxylate <=> Aminoimidazole ribotide + CO2 (R04209, EC 4.1.1.21). Catalysed by phosphoribosylaminoimidazole carboxylase: 141617840.
  1-(5'-Phosphoribosyl)-5-amino-4-(N-succinocarboxamide)-imidazole <=> 1-(5'-Phosphoribosyl)-5-amino-4-imidazolecarboxamide. 1-(5'-Phosphoribosyl)-5-amino-4-(N-succinocarboxamide)-imidazole <=> Fumarate + 1-(5'-Phosphoribosyl)-5-amino-4-imidazolecarboxamide (R04559, EC 4.3.2.2). Catalysed by adenylosuccinate lyase: 141607258.
  1-(5'-Phosphoribosyl)-5-amino-4-imidazolecarboxamide <=> 1-(5'-Phosphoribosyl)-5-formamido-4-imidazolecarboxamide. 10-Formyltetrahydrofolate + 1-(5'-Phosphoribosyl)-5-amino-4-imidazolecarboxamide <=> Tetrahydrofolate + 1-(5'-Phosphoribosyl)-5-formamido-4-imidazolecarboxamide (R04560, EC 2.1.2.3). Catalysed by phosphoribosylaminoimidazolecarboxamide formyltransferase / IMP cyclohydrolase: 141586943.
  1-(5'-Phosphoribosyl)-5-formamido-4-imidazolecarboxamide <=> IMP. IMP + H2O <=> 1-(5'-Phosphoribosyl)-5-formamido-4-imidazolecarboxamide (R01127, EC 3.5.4.10). Catalysed by phosphoribosylaminoimidazolecarboxamide formyltransferase / IMP cyclohydrolase: 141586943.
  Isopentenyl phosphate <=> Isopentenyl diphosphate. ATP + Isopentenyl phosphate <=> ADP + Isopentenyl diphosphate (R10093, EC 2.7.4.26). Catalysed by isopentenyl phosphate kinase: 141591735, 141632260.
  1-(5-Phospho-D-ribosyl)-ATP <=> Phosphoribosyl-AMP. 1-(5-Phospho-D-ribosyl)-ATP + H2O <=> Phosphoribosyl-AMP + Diphosphate (R04035, EC 3.6.1.31). Catalysed by phosphoribosyl-AMP cyclohydrolase / phosphoribosyl-ATP pyrophosphohydrolase: 141601128.
  Phosphoribosyl-AMP <=> 5-(5-Phospho-D-ribosylaminoformimino)-1-(5-phosphoribosyl)-imidazole-4-carboxamide. Phosphoribosyl-AMP + H2O <=> 5-(5-Phospho-D-ribosylaminoformimino)-1-(5-phosphoribosyl)-imidazole-4-carboxamide (R04037, EC 3.5.4.19). Catalysed by phosphoribosyl-AMP cyclohydrolase / phosphoribosyl-ATP pyrophosphohydrolase: 141601128.
  N-(5'-Phospho-D-1'-ribulosylformimino)-5-amino-1-(5''-phospho-D-ribosyl)-4-imidazolecarboxamide <=> D-erythro-1-(Imidazol-4-yl)glycerol 3-phosphate. N-(5'-Phospho-D-1'-ribulosylformimino)-5-amino-1-(5''-phospho-D-ribosyl)-4-imidazolecarboxamide + L-Glutamine <=> D-erythro-1-(Imidazol-4-yl)glycerol 3-phosphate + 1-(5'-Phosphoribosyl)-5-amino-4-imidazolecarboxamide + L-Glutamate (R04558, EC 4.3.2.10). Catalysed by imidazole glycerol-phosphate synthase: 141606720.
  3-(Imidazol-4-yl)-2-oxopropyl phosphate <=> L-Histidinol phosphate. L-Histidinol phosphate + 2-Oxoglutarate <=> 3-(Imidazol-4-yl)-2-oxopropyl phosphate + L-Glutamate (R03243, EC 2.6.1.9). Catalysed by histidinol-phosphate aminotransferase: 141586261.
  L-Histidinol phosphate <=> L-Histidinol. L-Histidinol phosphate + H2O <=> L-Histidinol + Orthophosphate (R03013, EC 3.1.3.15). Catalysed by inositol-phosphate phosphatase / L-galactose 1-phosphate phosphatase / histidinol-phosphatase: 141599340, 141605259.
  Hydroxypyruvate <=> D-Glycerate. D-Glycerate + NAD+ <=> Hydroxypyruvate + NADH + H+ (R01388, EC 1.1.1.29). Catalysed by glycerate dehydrogenase: 141599545.
  beta-D-Glucose 6-phosphate <=> D-Glucono-1,5-lactone 6-phosphate. beta-D-Glucose 6-phosphate + NADP+ <=> D-Glucono-1,5-lactone 6-phosphate + NADPH + H+ (R02736, EC 1.1.1.363, 1.1.1.49). Catalysed by glucose-6-phosphate 1-dehydrogenase: 141610759.
  beta-D-Glucose 6-phosphate <=> D-Glucono-1,5-lactone 6-phosphate. beta-D-Glucose 6-phosphate + NAD+ <=> D-Glucono-1,5-lactone 6-phosphate + NADH + H+ (R10907, EC 1.1.1.363). Catalysed by glucose-6-phosphate 1-dehydrogenase: 141610759.
  alpha-D-Glucose 6-phosphate <=> beta-D-Glucose 6-phosphate (R02739, EC 5.1.3.15, 5.3.1.9). Catalysed by glucose-6-phosphate 1-epimerase: 141596638; glucose-6-phosphate isomerase: 141639344.
  D-Ribulose 1,5-bisphosphate <=> 2-Phosphoglycolate + 3-Phospho-D-glycerate. D-Ribulose 1,5-bisphosphate + Oxygen <=> 3-Phospho-D-glycerate + 2-Phosphoglycolate (R03140, EC 4.1.1.39). Catalysed by ribulose-bisphosphate carboxylase large chain: rbcL.
  Glycolate + Oxygen <=> Glyoxylate + Hydrogen peroxide (R00475, EC 1.1.3.15). Catalysed by (S)-2-hydroxy-acid oxidase: 141647075.
  D-Glycerate <=> 3-Phospho-D-glycerate. ATP + D-Glycerate <=> ADP + 3-Phospho-D-glycerate (R01514, EC 2.7.1.31). Catalysed by D-glycerate 3-kinase: 141599745.
  (+)-Pinoresinol <=> Lariciresinol. Lariciresinol + NADP+ <=> (+)-Pinoresinol + NADPH + H+ (R10225, EC 1.23.1.1). Catalysed by pinoresinol/lariciresinol reductase: 141587101.
  Lariciresinol <=> Secoisolariciresinol. Secoisolariciresinol + NADP+ <=> Lariciresinol + NADPH + H+ (R10226, EC 1.23.1.2). Catalysed by pinoresinol/lariciresinol reductase: 141587101.
  5-Amino-6-(1-D-ribitylamino)uracil + L-3,4-Dihydroxybutan-2-one 4-phosphate <=> 6,7-Dimethyl-8-(D-ribityl)lumazine. 5-Amino-6-(1-D-ribitylamino)uracil + L-3,4-Dihydroxybutan-2-one 4-phosphate <=> 6,7-Dimethyl-8-(D-ribityl)lumazine + 2 H2O + Orthophosphate (R04457, EC 2.5.1.78). Catalysed by 6,7-dimethyl-8-ribityllumazine synthase: 141618916.
  6,7-Dimethyl-8-(D-ribityl)lumazine <=> Riboflavin. 2 6,7-Dimethyl-8-(D-ribityl)lumazine <=> Riboflavin + 5-Amino-6-(1-D-ribitylamino)uracil (R00066, EC 2.5.1.9). Catalysed by riboflavin synthase: 141610612.
  Riboflavin <=> FMN. ATP + Riboflavin <=> ADP + FMN (R00549, EC 2.7.1.26). Catalysed by riboflavin kinase / FMN hydrolase: 141592961.
  FMN <=> FAD. ATP + FMN <=> Diphosphate + FAD (R00161, EC 2.7.7.2). Catalysed by FAD synthetase: 141611060.
  1-Phosphatidyl-D-myo-inositol <=> (GlcNAc)1 (Ino-P)1. UDP-N-acetyl-D-glucosamine + 1-Phosphatidyl-D-myo-inositol <=> UDP + G00143 (R05916, EC 2.4.1.198). Catalysed by phosphatidylinositol N-acetylglucosaminyltransferase subunit A: 141612139; phosphatidylinositol N-acetylglucosaminyltransferase subunit H: 141643446; phosphatidylinositol N-acetylglucosaminyltransferase subunit C: 141647935; phosphatidylinositol N-acetylglucosaminyltransferase subunit Q: 141657253; dolichol phosphate-mannose biosynthesis regulatory protein: 141608091.
  (GlcN)1 (Ino(acyl)-P)1 <=> (GlcN)1 (Ino(acyl)-P)1 (Man)1. Dolichyl phosphate D-mannose + G00145 <=> Dolichyl phosphate + G00146 (R05919, EC 2.4.1.-). Catalysed by GPI mannosyltransferase 1 subunit M: 141598713; GPI mannosyltransferase 1 subunit X: 141587135.
  (GlcN)1 (Ino(acyl)-P)1 (Man)1 <=> (GlcN)1 (Ino(acyl)-P)1 (Man)2. G00146 + Dolichyl phosphate D-mannose <=> G13128 + Dolichyl phosphate (R12350, EC 2.4.1.-). Catalysed by GPI mannosyltransferase 2: 141619492.
  (GlcN)1 (Ino(acyl)-P)1 (Man)2 (EtN)1 (P)1 <=> (GlcN)1 (Ino(acyl)-P)1 (Man)3 (EtN)1 (P)1. Dolichyl phosphate D-mannose + G00148 <=> Dolichyl phosphate + G00149 (R05922, EC 2.4.1.-). Catalysed by GPI mannosyltransferase 3: 141586934.
  (GlcN)1 (Ino(acyl)-P)1 (Man)3 (EtN)1 (P)1 <=> (GlcN)1 (Ino(acyl)-P)1 (Man)3 (EtN)2 (P)2. Phosphatidylethanolamine + G00149 <=> 1,2-Diacyl-sn-glycerol + G13044 (R08107, EC 2.7.-.-). Catalysed by GPI ethanolamine phosphate transferase 2/3 subunit F: 141599072.
  (GlcN)1 (Ino(acyl)-P)1 (Man)3 (EtN)2 (P)2 <=> (GlcN)1 (Ino(acyl)-P)1 (Man)3 (EtN)3 (P)3. Phosphatidylethanolamine + G13044 <=> 1,2-Diacyl-sn-glycerol + G13152 (R12702, EC 2.7.-.-). Catalysed by GPI ethanolamine phosphate transferase 2/3 subunit F: 141599072; ethanolamine phosphate transferase 2 subunit G: 141643310.
  D-Xylulose <=> D-Xylulose 5-phosphate. ATP + D-Xylulose <=> ADP + D-Xylulose 5-phosphate (R01639, EC 2.7.1.17). Catalysed by xylulokinase: 141586608.
  O-Phospho-L-homoserine <=> L-Cystathionine. O-Phospho-L-homoserine + L-Cysteine <=> L-Cystathionine + Orthophosphate (R13363, EC 2.5.1.160). Catalysed by plant cystathionine gamma-synthase: 141611834.
  L-Cystathionine <=> L-Homocysteine. L-Cystathionine + H2O <=> L-Homocysteine + Ammonia + Pyruvate (R01286, EC 4.4.1.13). Catalysed by cysteine-S-conjugate beta-lyase: 141641994.
  (GlcNAc)3 (Man)5 (Asn)1 <=> (GlcNAc)3 (Man)3 (Asn)1. G00013 + 2 H2O <=> G00014 + 2 alpha-D-Mannose (R05984, EC 3.2.1.114). Catalysed by alpha-mannosidase II: 141604794.
  (GlcNAc)3 (Man)3 (Asn)1 <=> (GlcNAc)4 (Man)3 (Asn)1. UDP-N-acetyl-D-glucosamine + G00014 <=> UDP + G00015 (R05985, EC 2.4.1.143). Catalysed by alpha-1,6-mannosyl-glycoprotein beta-1,2-N-acetylglucosaminyltransferase: 141610736.
  (GlcNAc)4 (Man)3 (Asn)1 <=> (GlcNAc)5 (Man)3 (Asn)1. UDP-N-acetyl-D-glucosamine + G00015 <=> UDP + G00019 (R05986, EC 2.4.1.144). Catalysed by beta-1,4-mannosyl-glycoprotein beta-1,4-N-acetylglucosaminyltransferase: 141644328.
  Heparan sulfate <=> (GlcA)2 (GlcN)1 (GlcNAc)1 (LIdoA)1 (S)4. Heparan sulfate + H2O <=> Heparan sulfate + G13034 (R07811, EC 3.2.1.166). Catalysed by heparanase: 141653174.
  (GlcA)2 (GlcNAc)2 (S)2 <=> (GlcA)2 (GlcNAc)1 (S)2. G13038 + H2O <=> G13039 + N-Acetyl-D-glucosamine (R07816, EC 3.2.1.50). Catalysed by alpha-N-acetylglucosaminidase: 141643243.
  (3S)-3-Hydroxyadipyl-CoA <=> 3-Oxoadipyl-CoA. (3S)-3-Hydroxyadipyl-CoA + NAD+ <=> 3-Oxoadipyl-CoA + NADH + H+ (R06941, EC 1.1.1.157). Catalysed by 3-hydroxybutyryl-CoA dehydrogenase: 141656390.
  L-Tyrosine <=> 3,4-Dihydroxy-L-phenylalanine. L-Tyrosine + NADPH + Oxygen + H+ <=> 3,4-Dihydroxy-L-phenylalanine + NADP+ + H2O (R13031, EC 1.14.-.-). Catalysed by tyrosine hydroxylase / L-DOPA oxygenase: 141611400, 141613443.
  3,4-Dihydroxy-L-phenylalanine <=> 2-Carboxy-2,3-dihydro-5,6-dihydroxyindole. 3,4-Dihydroxy-L-phenylalanine + NADPH + Oxygen + H+ <=> 2-Carboxy-2,3-dihydro-5,6-dihydroxyindole + NADP+ + 2 H2O (R13032, EC 1.14.-.-). Catalysed by tyrosine hydroxylase / L-DOPA oxygenase: 141611400, 141613443.
  Betanin <=> Amaranthin. Betanin + UDP-glucuronate <=> Amaranthin + UDP (R08824, EC 2.4.1.-). Catalysed by amaranthin synthetase: 141587261, 141587263, 141595666, 141606522, 141629262, 141638256, 141638342, 141638395, 141638497, 141638508, 141642961, 141648108, 141648190, 141648262, 141652285, 141658982, 141658983, 141658984, 141658986.
  3-Methoxy-4-hydroxy-5-polyprenylbenzoate <=> 2-Polyprenyl-6-methoxyphenol. 3-Methoxy-4-hydroxy-5-polyprenylbenzoate <=> 2-Polyprenyl-6-methoxyphenol + CO2 (R08772, EC 4.1.1.130). Catalysed by 4-hydroxy-3-methoxy-5-polyprenylbenzoate decarboxylase: 141644083.
  (22S)-22-Hydroxycampest-4-en-3-one <=> 22alpha-Hydroxy-5alpha-campestan-3-one. (22S)-22-Hydroxycampest-4-en-3-one + NADPH + H+ <=> 22alpha-Hydroxy-5alpha-campestan-3-one + NADP+ (R07447, EC 1.3.1.22). Catalysed by steroid 5-alpha-reductase: 141647835.
  22alpha-Hydroxy-5alpha-campestan-3-one <=> 3-Dehydro-6-deoxoteasterone. 22alpha-Hydroxy-5alpha-campestan-3-one + [Reduced NADPH---hemoprotein reductase] + Oxygen <=> 3-Dehydro-6-deoxoteasterone + [Oxidized NADPH---hemoprotein reductase] + H2O (R07791, EC 1.14.14.147). Catalysed by 3-epi-6-deoxocathasterone 23-monooxygenase: 141614217.
  6-Deoxotyphasterol <=> 6-Deoxocastasterone. 6-Deoxotyphasterol + NADPH + H+ + Oxygen <=> 6-Deoxocastasterone + NADP+ + H2O (R07474, EC 1.14.-.-). Catalysed by typhasterol/6-deoxotyphasterol 2alpha-hydroxylase: 141591708.
  GDP-mannose <=> GDP-L-galactose (R00889, EC 5.1.3.18). Catalysed by GDP-D-mannose 3', 5'-epimerase: 141647226.
  beta-L-Galactose 1-phosphate <=> L-Galactose. beta-L-Galactose 1-phosphate + H2O <=> L-Galactose + Orthophosphate (R07674, EC 3.1.3.93). Catalysed by inositol-phosphate phosphatase / L-galactose 1-phosphate phosphatase: 141593105; inositol-phosphate phosphatase / L-galactose 1-phosphate phosphatase / histidinol-phosphatase: 141599340, 141605259.
  L-Galactono-1,4-lactone <=> Ascorbate. L-Galactono-1,4-lactone + 2 Ferricytochrome c <=> Ascorbate + 2 Ferrocytochrome c + 2 H+ (R00640, EC 1.3.2.3). Catalysed by L-galactono-1,4-lactone dehydrogenase: 141600440.
  (S)-Malate <=> Pyruvate. (S)-Malate + NAD+ <=> Pyruvate + CO2 + NADH + H+ (R00214, EC 1.1.1.39). Catalysed by malate dehydrogenase (decarboxylating): 141585943, 141605137.
  (6Z,9Z,12Z,15Z,18Z,21Z)-Tetracosahexaenoyl-CoA => (2E,6Z,9Z,12Z,15Z,18Z,21Z)-Tetracosaheptaenoyl-CoA. (6Z,9Z,12Z,15Z,18Z,21Z)-Tetracosahexaenoyl-CoA + Oxygen <=> (2E,6Z,9Z,12Z,15Z,18Z,21Z)-Tetracosaheptaenoyl-CoA + Hydrogen peroxide (R07934, EC 1.3.3.6). Catalysed by acyl-CoA oxidase: 141592282.
  (6Z,9Z,12Z,15Z,18Z)-Tetracosapentaenoyl-CoA => (2E,6Z,9Z,12Z,15Z,18Z)-Tetracosahexaenoyl-CoA. (6Z,9Z,12Z,15Z,18Z)-Tetracosapentaenoyl-CoA + Oxygen <=> (2E,6Z,9Z,12Z,15Z,18Z)-Tetracosahexaenoyl-CoA + Hydrogen peroxide (R07950, EC 1.3.3.6). Catalysed by acyl-CoA oxidase: 141592282.
  Indoleglycerol phosphate <=> Indole. Indoleglycerol phosphate <=> Indole + D-Glyceraldehyde 3-phosphate (R02340, EC 4.2.1.20). Catalysed by tryptophan synthase alpha chain: 141652522; tryptophan synthase beta chain: 141612462.
  S-Adenosyl-L-methionine <=> Nicotianamine. 3 S-Adenosyl-L-methionine <=> 3 5'-Methylthioadenosine + Nicotianamine (R00075, EC 2.5.1.43). Catalysed by nicotianamine synthase: 141639155.
  3-Methyl-2-oxobutanoic acid <=> 2-Dehydropantoate. 5,10-Methylenetetrahydrofolate + 3-Methyl-2-oxobutanoic acid + H2O <=> Tetrahydrofolate + 2-Dehydropantoate (R01226, EC 2.1.2.11). Catalysed by 3-methyl-2-oxobutanoate hydroxymethyltransferase: 141605056.
  L-Gulono-1,4-lactone <=> L-xylo-Hexulonolactone. L-Gulono-1,4-lactone + Oxygen <=> L-xylo-Hexulonolactone + Hydrogen peroxide (R03184, EC 1.1.3.8). Catalysed by L-gulonolactone oxidase: 141622479, 141622480.
  Formate + Tetrahydrofolate <=> 10-Formyltetrahydrofolate. Tetrahydrofolate + Formate + ATP <=> ADP + Orthophosphate + 10-Formyltetrahydrofolate (R00943, EC 6.3.4.3). Catalysed by formate--tetrahydrofolate ligase: 141619481.
  5,10-Methylenetetrahydrofolate <=> 5-Methyltetrahydrofolate. 5-Methyltetrahydrofolate + NAD+ <=> 5,10-Methylenetetrahydrofolate + NADH + H+ (R07168, EC 1.5.1.54). Catalysed by methylenetetrahydrofolate reductase (NADH): 141642476.
  2-Oxo-3-hydroxy-4-phosphobutanoate <=> O-Phospho-4-hydroxy-L-threonine. O-Phospho-4-hydroxy-L-threonine + 2-Oxoglutarate <=> 2-Oxo-3-hydroxy-4-phosphobutanoate + L-Glutamate (R05085, EC 2.6.1.52). Catalysed by phosphoserine aminotransferase: 141622260.
  D-Glyceraldehyde 3-phosphate <=> 3-Phospho-D-glycerate. D-Glyceraldehyde 3-phosphate + NADP+ + H2O <=> 3-Phospho-D-glycerate + NADPH + H+ (R01058, EC 1.2.1.9). Catalysed by glyceraldehyde-3-phosphate dehydrogenase (NADP+): 141600242.
  AMP <=> IMP. AMP + H2O <=> IMP + Ammonia (R00181, EC 3.5.4.6). Catalysed by AMP deaminase: 141586988, 141587054.
  Hypoxanthine <=> Xanthine. Hypoxanthine + NAD+ + H2O <=> Xanthine + NADH + H+ (R01768, EC 1.17.1.4). Catalysed by xanthine dehydrogenase/oxidase: 141617887.
  Hypoxanthine <=> Xanthine. Hypoxanthine + Oxygen + H2O <=> Xanthine + Hydrogen peroxide (R01769, EC 1.17.3.2). Catalysed by xanthine dehydrogenase/oxidase: 141617887.
  2-trans,6-trans-Farnesal <=> Farnesoic acid. 2-trans,6-trans-Farnesal + NAD+ + H2O <=> Farnesoic acid + NADH + H+ (R08146, EC 1.2.1.3). Catalysed by aldehyde dehydrogenase (NAD+): 141598612, 141642845.
  Carbamoyl phosphate <=> N-Carbamoyl-L-aspartate. Carbamoyl phosphate + L-Aspartate <=> Orthophosphate + N-Carbamoyl-L-aspartate (R01397, EC 2.1.3.2). Catalysed by aspartate carbamoyltransferase catalytic subunit: 141657023.
  Orotate + 5-Phospho-alpha-D-ribose 1-diphosphate <=> Orotidine 5'-phosphate. Orotidine 5'-phosphate + Diphosphate <=> Orotate + 5-Phospho-alpha-D-ribose 1-diphosphate (R01870, EC 2.4.2.10). Catalysed by uridine monophosphate synthetase: 141639731.
  Orotidine 5'-phosphate <=> UMP. Orotidine 5'-phosphate <=> UMP + CO2 (R00965, EC 4.1.1.23). Catalysed by uridine monophosphate synthetase: 141639731.
  L-Threonine <=> 2-Oxobutanoate. L-Threonine <=> 2-Oxobutanoate + Ammonia (R00996, EC 4.3.1.19). Catalysed by threonine dehydratase: 141600300.
  (Gal)2 (GlcNAc)2 (S)2 <=> (Gal)1 (GlcNAc)2 (S)2. G01977 + H2O <=> G13073 + D-Galactose (R07807, EC 3.2.1.23). Catalysed by beta-galactosidase: 141622789.
  L-Tyrosine <=> Tyramine. L-Tyrosine <=> Tyramine + CO2 (R00736, EC 4.1.1.28). Catalysed by aromatic-L-amino-acid/L-tryptophan decarboxylase: 141592633.
  D-Fructose 6-phosphate <=> D-Glucosamine 6-phosphate. L-Glutamine + D-Fructose 6-phosphate <=> L-Glutamate + D-Glucosamine 6-phosphate (R00768, EC 2.6.1.16). Catalysed by glutamine---fructose-6-phosphate transaminase (isomerizing): 141643237.
  (2R)-3-Sulfolactate <=> 3-Sulfopyruvate. (2R)-3-Sulfolactate + NAD+ <=> 3-Sulfopyruvate + NADH + H+ (R07136, EC 1.1.1.37). Catalysed by malate dehydrogenase: 141656506.
  L-Arginine <=> L-Ornithine + Urea. L-Arginine + H2O <=> L-Ornithine + Urea (R00551, EC 3.5.3.1). Catalysed by arginase: 141585991.
  L-Aspartate <=> beta-Alanine. L-Aspartate <=> beta-Alanine + CO2 (R00489, EC 4.1.1.15). Catalysed by glutamate decarboxylase: 141622130.
  L-Serine <=> Pyruvate. L-Serine <=> Pyruvate + Ammonia (R00220, EC 4.3.1.19). Catalysed by threonine dehydratase: 141600300.
  Spermine <=> 3-Aminopropanal. Spermine + Oxygen + H2O <=> Spermidine + 3-Aminopropanal + Hydrogen peroxide (R09076, EC 1.5.3.16). Catalysed by polyamine oxidase: 141622496, 141652629, 141652631, 141652632.
  3-Aminopropanal <=> beta-Alanine. 3-Aminopropanal + NAD+ + H2O <=> beta-Alanine + NADH + H+ (R00904, EC 1.2.1.3). Catalysed by aldehyde dehydrogenase (NAD+): 141598612, 141642845; aldehyde dehydrogenase family 7 member A1: 141613649.
  8-Amino-7-(carboxyamino)nonanoate <=> Dethiobiotin. 8-Amino-7-(carboxyamino)nonanoate + ATP <=> Dethiobiotin + ADP + Orthophosphate (R12934, EC 6.3.3.3). Catalysed by bifunctional dethiobiotin synthetase / spermidine---8-amino-7-oxononanoate transaminase: 141597216.
  GDP-mannose <=> GDP-4-dehydro-6-deoxy-D-mannose. GDP-mannose <=> GDP-4-dehydro-6-deoxy-D-mannose + H2O (R00888, EC 4.2.1.47). Catalysed by GDPmannose 4,6-dehydratase: 141596492.
  N-Acetyl-alpha-D-galactosamine 1-phosphate <=> UDP-N-acetyl-D-galactosamine. UTP + N-Acetyl-alpha-D-galactosamine 1-phosphate <=> Diphosphate + UDP-N-acetyl-D-galactosamine (R10183, EC 2.7.7.83). Catalysed by UDP-N-acetylglucosamine/UDP-N-acetylgalactosamine diphosphorylase: 141592234.
  S-Adenosyl-L-methionine <=> S-Adenosyl-L-homocysteine. S-Adenosyl-L-methionine + DNA cytosine <=> S-Adenosyl-L-homocysteine + 5-Methylcytosine in DNA (R04858, EC 2.1.1.37). Catalysed by DNA (cytosine-5)-methyltransferase 3: 141647342.
  1D-myo-Inositol 3-phosphate <=> myo-Inositol. 1D-myo-Inositol 3-phosphate + H2O <=> myo-Inositol + Orthophosphate (R01187, EC 3.1.3.25). Catalysed by myo-inositol-1(or 4)-monophosphatase: 141601610; inositol-phosphate phosphatase / L-galactose 1-phosphate phosphatase: 141593105; inositol-phosphate phosphatase / L-galactose 1-phosphate phosphatase / histidinol-phosphatase: 141599340, 141605259.
  L-Arginine <=> Agmatine. L-Arginine <=> Agmatine + CO2 (R00566, EC 4.1.1.19). Catalysed by arginine decarboxylase: 141599379.
  N4-Acetylaminobutanal <=> 4-Acetamidobutanoate. N4-Acetylaminobutanal + NAD+ + H2O <=> 4-Acetamidobutanoate + NADH + H+ (R05050, EC 1.2.1.3). Catalysed by aldehyde dehydrogenase (NAD+): 141598612, 141642845; aldehyde dehydrogenase family 7 member A1: 141613649.
  5-Hydroxy-L-tryptophan <=> Serotonin. 5-Hydroxy-L-tryptophan <=> Serotonin + CO2 (R02701, EC 4.1.1.28). Catalysed by aromatic-L-amino-acid/L-tryptophan decarboxylase: 141592633.
  3,4-Dihydroxy-L-phenylalanine <=> Dopamine. 3,4-Dihydroxy-L-phenylalanine <=> Dopamine + CO2 (R02080, EC 4.1.1.28). Catalysed by aromatic-L-amino-acid/L-tryptophan decarboxylase: 141592633.
  Oxaloacetate <=> (S)-Malate. (S)-Malate + NADP+ <=> Oxaloacetate + NADPH + H+ (R00343, EC 1.1.1.82). Catalysed by malate dehydrogenase (NADP+): 141647119.
  Sulfate <=> Adenylyl sulfate. ATP + Sulfate <=> Diphosphate + Adenylyl sulfate (R00529, EC 2.7.7.4). Catalysed by 3'-phosphoadenosine 5'-phosphosulfate synthase: 141612103.
  Adenylyl sulfate <=> 3'-Phosphoadenylyl sulfate. ATP + Adenylyl sulfate <=> ADP + 3'-Phosphoadenylyl sulfate (R00509, EC 2.7.1.25). Catalysed by 3'-phosphoadenosine 5'-phosphosulfate synthase: 141612103.
  alpha-D-Galactose 1-phosphate + UDP-glucose <=> UDP-alpha-D-galactose + D-Glucose 1-phosphate. UDP-glucose + alpha-D-Galactose 1-phosphate <=> D-Glucose 1-phosphate + UDP-alpha-D-galactose (R00955, EC 2.7.7.12). Catalysed by UDPglucose--hexose-1-phosphate uridylyltransferase: 141599629.
  2,5-Dioxopentanoate <=> 2-Oxoglutarate. 2,5-Dioxopentanoate + NADP+ + H2O <=> 2-Oxoglutarate + NADPH + H+ (R00264, EC 1.2.1.3). Catalysed by aldehyde dehydrogenase (NAD+): 141598612, 141642845.
  L-Ornithine <=> L-Glutamate 5-semialdehyde. L-Ornithine + 2-Oxoglutarate <=> L-Glutamate 5-semialdehyde + L-Glutamate (R00667, EC 2.6.1.13). Catalysed by ornithine--oxo-acid transaminase: 141592704.
  C22963 <=> C22964. C22963 + H2O <=> C22964 + Unsaturated fatty acid (R13394, EC 3.1.1.-). Catalysed by post-GPI attachment to proteins factor 3: 141606724.
  Canthaxanthin <=> Phoenicoxanthin. Canthaxanthin + 2 Reduced ferredoxin + H+ + Oxygen <=> Phoenicoxanthin + 2 Oxidized ferredoxin + H2O (R07568, EC 1.14.15.24). Catalysed by beta-carotene 3-hydroxylase: 141606807.
  Phoenicoxanthin <=> Astaxanthin. Phoenicoxanthin + 2 Reduced ferredoxin + H+ + Oxygen <=> Astaxanthin + 2 Oxidized ferredoxin + H2O (R07572, EC 1.14.15.24). Catalysed by beta-carotene 3-hydroxylase: 141606807.
  Phenylpyruvate <=> L-Phenylalanine. L-Phenylalanine + 2-Oxoglutarate <=> Phenylpyruvate + L-Glutamate (R00694, EC 2.6.1.1, 2.6.1.5, 2.6.1.9). Catalysed by aspartate aminotransferase, chloroplastic: 141612241; tyrosine aminotransferase: 141599868; histidinol-phosphate aminotransferase: 141586261; aspartate aminotransferase, cytoplasmic: 141653581; aspartate aminotransferase, mitochondrial: 141616788.
  1D-myo-Inositol 1,3,4,5,6-pentakisphosphate <=> Phytic acid. Phytic acid + ADP <=> 1D-myo-Inositol 1,3,4,5,6-pentakisphosphate + ATP (R05202, EC 2.7.1.158). Catalysed by inositol-pentakisphosphate 2-kinase: 141585919, 141605293.
  Dihydrokaempferol <=> cis-3,4-Leucopelargonidin. cis-3,4-Leucopelargonidin + NADP+ <=> Dihydrokaempferol + NADPH + H+ (R03123, EC 1.1.1.219). Catalysed by bifunctional dihydroflavonol 4-reductase/flavanone 4-reductase: 141596488.
  Choline phosphate <=> CDP-choline. CTP + Choline phosphate <=> Diphosphate + CDP-choline (R01890, EC 2.7.7.15). Catalysed by choline-phosphate cytidylyltransferase: 141618336, 141626959.
  L-Glutamate 5-semialdehyde <=> L-Glutamate. L-Glutamate 5-semialdehyde + NADP+ + H2O <=> L-Glutamate + NADPH + H+ (R13148, EC 1.2.1.88). Catalysed by 1-pyrroline-5-carboxylate dehydrogenase: 141600941.
  UDP-D-xylose <=> UDP-L-arabinose. UDP-L-arabinose <=> UDP-D-xylose (R01473, EC 5.1.3.5). Catalysed by UDP-arabinose 4-epimerase: 141596283.
  D-Mannose <=> D-Mannose 6-phosphate. ATP + D-Mannose <=> ADP + D-Mannose 6-phosphate (R01326, EC 2.7.1.1). Catalysed by hexokinase: 141657809.
  Sphingosine 1-phosphate <=> Ethanolamine phosphate. Sphingosine 1-phosphate <=> Ethanolamine phosphate + Hexadecenal (R06516, EC 4.1.2.27). Catalysed by sphinganine-1-phosphate aldolase: 141626658.
  Lactosylceramide <=> Globotriaosylceramide. UDP-D-galactose + Lactosylceramide <=> UDP + Globotriaosylceramide (R05960, EC 2.4.1.228). Catalysed by lactosylceramide 4-alpha-galactosyltransferase: 141590691.
  UDP-glucuronate <=> UDP-D-galacturonate (R01385, EC 5.1.3.6). Catalysed by UDP-glucuronate 4-epimerase: 141642110.
  Hexadecanoic acid <=> Palmitoyl-CoA. ATP + Hexadecanoic acid + CoA <=> AMP + Palmitoyl-CoA + Diphosphate (R01280, EC 6.2.1.3). Catalysed by long-chain-fatty-acid---CoA ligase: 141596306, 141599976, 141611236.
  Ubiquinone + NADH + H+ => Ubiquinol + NAD+. Ubiquinone + NADH + H+ + 4 H+ <=> Ubiquinol + NAD+ + 4 H+ (R11945, EC 7.1.1.2). Catalysed by NADH-ubiquinone oxidoreductase chain 1: nad1 (9725758); NADH-ubiquinone oxidoreductase chain 3: nad3 (9725756); NADH-ubiquinone oxidoreductase chain 4: nad4 (9725747); NADH-ubiquinone oxidoreductase chain 4L: nad4L (9725735); NADH-ubiquinone oxidoreductase chain 5: nad5 (9725781); NADH-ubiquinone oxidoreductase chain 6: nad6 (9725757); NADH dehydrogenase (ubiquinone) Fe-S protein 2: nad7 (9725765); NADH dehydrogenase (ubiquinone) Fe-S protein 3: nad9 (9725774); NADH dehydrogenase (ubiquinone) Fe-S protein 7: 141612114; NADH dehydrogenase (ubiquinone) flavoprotein 1: 141598565; NAD(P)H-quinone oxidoreductase subunit 1: ndhA (11541139); NAD(P)H-quinone oxidoreductase subunit 3: ndhC (11541075); NAD(P)H-quinone oxidoreductase subunit 4: ndhD (11541134); NAD(P)H-quinone oxidoreductase subunit 4L: ndhE (11541136); NAD(P)H-quinone oxidoreductase subunit 5: ndhF (11541130); NAD(P)H-quinone oxidoreductase subunit 6: ndhG (11541137); NAD(P)H-quinone oxidoreductase subunit H: ndhH (11541140); NAD(P)H-quinone oxidoreductase subunit K: ndhK (11541074), 141601735.
  Ubiquinone + Succinate <=> Ubiquinol + Fumarate (R13223, EC 1.3.5.1). Catalysed by succinate dehydrogenase (ubiquinone) iron-sulfur subunit: 141599089.
  (Glc)3 (GlcNAc)2 (Man)9 (PP-Dol)1 + Protein asparagine <=> Dolichyl diphosphate + (Glc)3 (GlcNAc)2 (Man)9 (Asn)1. Protein asparagine + G00008 <=> Dolichyl diphosphate + G00009 (R05976, EC 2.4.99.18). Catalysed by dolichyl-diphosphooligosaccharide---protein glycosyltransferase subunit 4: 141607032; dolichyl-diphosphooligosaccharide---protein glycosyltransferase subunit 1 (ribophorin I): 141611923; dolichyl-diphosphooligosaccharide---protein glycosyltransferase subunit 2 (ribophorin II): 141605247; dolichyl-diphosphooligosaccharide---protein glycosyltransferase subunit DDOST/WBP1: 141599213.
  ADP + Orthophosphate <=> ATP + H2O. ATP + H2O <=> ADP + Orthophosphate (R00086, EC 3.6.1.15, 3.6.1.5). Catalysed by apyrase: 141644149; nucleoside-triphosphatase: 141642308; apyrase: 141612004.
  Plastoquinol + Oxidized plastocyanin => Plastoquinone + Reduced plastocyanin. Plastoquinol + 2 Oxidized plastocyanin + 2 H+ <=> Plastoquinone + 2 Reduced plastocyanin + 4 H+ (R03817, EC 7.1.1.6). Catalysed by cytochrome b6-f complex iron-sulfur subunit: 141642791.
